Glycerolipid metabolism in Streptococcus pyogenes serotype M12 (strain MGAS2096)
Subsystem of Path2Models BMID000000141483, a genome-scale metabolic model of Streptococcus pyogenes serotype M12 (strain MGAS2096). It holds 11 reactions and 20 genes.
The model assigns no subsystems; reactions are grouped by the KEGG pathway of their KEGG reaction, so a group may be only a fragment of its pathway. Arrows are two-way because the pipeline did not curate directions.

1. ATP:(R)-glycerate 3-phosphotransferase (MNXR2756_i), EC 2.7.1.31
   H(+) + 3-phospho-D-glycerate + ADP ⇌ D-glycerate + ATP  (intracellular)
   Genes: MGAS2096_Spy1644 or MetaCyc_GH2N_1720_MONOMER

2. UDPglucose:1,2-diacylglycerol 3-D-glucosyltransferase (MNXR57071_i), EC 2.4.1.157
   H(+) + UDP + 3-D-Glucosyl-1,2-diacylglycerol ⇌ UDP-D-glucose(2-) + 1,2-diacyl-sn-glycerol  (intracellular)
   Genes: MGAS2096_Spy0445

3. ATP:1,2-diacylglycerol 3-phosphotransferase (MNXR1417_i), EC 2.7.1.107
   H(+) + a 1,2-diacylglycerol-3-phosphate + ADP ⇌ ATP + 1,2-diacyl-sn-glycerol  (intracellular)
   Genes: MGAS2096_Spy0409 or MetaCyc_GH2N_1009_MONOMER or MetaCyc_GH2N_461_MONOMER

4. 1,2-diacyl-sn-glycerol 3-phosphate phosphohydrolase (MNXR4097_i), EC 3.1.3.4, 3.1.3.81
   1,2-diacyl-sn-glycerol + phosphate ⇌ a 1,2-diacylglycerol-3-phosphate + H2O  (intracellular)
   Genes: MGAS2096_Spy0409 or MetaCyc_GH2N_383_MONOMER

5. acyl-CoA:1-acyl-sn-glycerol-3-phosphate 2-O-acyltransferase (MNXR7806_i), EC 2.3.1.51
   a 1,2-diacylglycerol-3-phosphate + CoA ⇌ 1-acyl-sn-glycerol 3-phosphate + acyl-CoA  (intracellular)
   Genes: MGAS2096_Spy1217 or MetaCyc_GH2N_1272_MONOMER

6. acyl-CoA:sn-glycerol-3-phosphate 1-O-acyltransferase (MNXR6027_i), EC 2.3.1.15
   CoA + 1-acyl-sn-glycerol 3-phosphate ⇌ acyl-CoA + sn-glycerol 3-phosphate(2-)  (intracellular)
   Genes: MGAS2096_Spy0021 or MGAS2096_Spy0782 or MetaCyc_GH2N_53_MONOMER or MetaCyc_GH2N_835_MONOMER

7. ATP:glycerol 3-phosphotransferase (MNXR2771_i), EC 2.7.1.30
   H(+) + sn-glycerol 3-phosphate(2-) + ADP ⇌ ATP + alditol  (intracellular)
   Genes: MGAS2096_Spy1404 or MetaCyc_GH2N_1472_MONOMER

8. glycerol:NAD+ 2-oxidoreductase (MNXR2755_i), EC 1.1.1.1, 1.1.1.14, 1.1.1.287, 1.1.1.6, 1.1.99.22
   H(+) + NADH(2-) + glycerone ⇌ NAD(+) + alditol  (intracellular)
   Genes: MGAS2096_Spy1775 or MetaCyc_GH2N_1852_MONOMER

9. glycerol:NADP+ 2-oxidoreductase (glycerone-forming) (MNXR6857_i), EC 1.1.1.-, 1.1.1.156
   H(+) + glycerone + NADPH ⇌ NADP(+) + alditol  (intracellular)
   Genes: MGAS2096_Spy1775

10. sn-glycerol-3-phosphate phosphohydrolase (MNXR2452_i), EC 3.1.3.21
   H2O + sn-glycerol 3-phosphate(2-) ⇌ alditol + phosphate  (intracellular)
   Genes: MGAS2096_Spy1404

11. ATP:glycerone phosphotransferase (MNXR1537_i), EC 2.7.1.29
   H(+) + ADP + glycerone phosphate ⇌ ATP + glycerone  (intracellular)
   Genes: MGAS2096_Spy0450 or MetaCyc_GH2N_1697_MONOMER or MetaCyc_GH2N_502_MONOMER

Genes: MGAS2096_Spy1644, MetaCyc_GH2N_1720_MONOMER, MGAS2096_Spy0445, MGAS2096_Spy1217, MetaCyc_GH2N_1272_MONOMER, MGAS2096_Spy0021, MGAS2096_Spy0782, MetaCyc_GH2N_53_MONOMER, MetaCyc_GH2N_835_MONOMER, MGAS2096_Spy0450, MetaCyc_GH2N_1697_MONOMER, MetaCyc_GH2N_502_MONOMER, MGAS2096_Spy1404, MetaCyc_GH2N_1472_MONOMER, MGAS2096_Spy1775, MetaCyc_GH2N_1852_MONOMER, MGAS2096_Spy0409, MetaCyc_GH2N_1009_MONOMER, MetaCyc_GH2N_461_MONOMER, MetaCyc_GH2N_383_MONOMER